ubiquinol-8 biosynthesis (eukaryotic) in Desulfovibrio piger
Subsystem of 901.0 (lanl/friendlyNets), a genome-scale metabolic model of Desulfovibrio piger. It holds 3 reactions.
The model file names no subsystems; reactions are grouped by the subsystem or pathway that their identifiers have in BiGG, VMH, KEGG or MetaCyc, so a group may be only a fragment of its pathway.

1. RXN-9277, EC 1.14.13.-
   NADPH + O2 + H+ + 3-Octaprenyl-4-hydroxybenzoate → 3,4-dihydroxy-5-all-trans-octaprenylbenzoate + H2O + NADP  (cytosol)

2. 3-octaprenyl-4,5-dihydroxybenzoate methyltransferase, EC 2.1.1.114
   S-Adenosyl-L-methionine + 3,4-dihydroxy-5-all-trans-octaprenylbenzoate → S-Adenosyl-homocysteine + H+ + 3-(3,7,11,15,19,23-octamethyltetracosa-2,6,10,14,18,22-hexaenyl) -4-hydroxy-5-methoxy-benzoic acid  (cytosol)

3. RXN-9283, EC 4.1.1.-
   3-(3,7,11,15,19,23-octamethyltetracosa-2,6,10,14,18,22-hexaenyl) -4-hydroxy-5-methoxy-benzoic acid + H+ → CO2 + 2-Octaprenyl-6-methoxyphenol  (cytosol)